AGORA2 Streptococcus mutans NLML9: Unassigned
Organism: Streptococcus mutans NLML9
4 reactions and 9 genes.

reaction | equation | compartment | EC | gene rule | PMID
OAADC: Oxaloacetate Decarboxylase | proton + Oxaloacetate → Carbon dioxide + Pyruvate | cytosol | 1.1.1.38, 1.1.1.40, 4.1.1.-, 4.1.1.3 | SMU72_RS03735 or SMU72_RS03705 or SMU72_RS03710 or (SMU72_RS04800 or WP_002271087.1) | -
r0339: ATP:(R)-Glycerate 3-Phosphotransferase Ec:2.7.1.31 | ATP + D-glycerate → 3-Phospho-D-glycerate + ADP + proton | cytosol | 2.7.1.31 | (SMU72_RS00755 or WP_002277706.1) or SMU72_RS04880 | -
r0422: Isocitrate:NADP+ Oxidoreductase (Decarboxylating) Ec:1.1.1.42 | Isocitrate + Nicotinamide adenine dinucleotide phosphate ⇌ oxalatosuccinate(3-) + proton + Nicotinamide adenine dinucleotide phosphate - reduced | cytosol | 1.1.1.42 | SMU72_RS09610 | -
r0082: Oxalosuccinate:NADP+ Oxidoreductase (Decarboxylating) Ec:1.1.1.42 | oxalatosuccinate(3-) + proton → 2-Oxoglutarate + Carbon dioxide | cytosol | 1.1.1.42 | SMU72_RS09610 | -